P. pastoris model iMT1026 v3 (edkerk/pcSecYeastSpecies): Threonine and Lysine Metabolism
Organism: Komagataella phaffii GS115
30 reactions and 20 genes.

1. 4-Hydroxy-L-threonine synthase, EC 4.2.3, 4.2.3.1
   H2O + O-Phospho-4-hydroxy-L-threonine -> Phosphate + 4-Hydroxy-L-threonine  (cytosol)
   Genes: PAS_chr2-1_0269

2. L-allo-threonine dehydrogenase, EC 1.1.1.381
   NADP + L-Allo-threonine <-> H+ + NADPH + L-2-Amino-3-oxobutanoate  (cytosol)
   Genes: PAS_chr3_0349

3. L-2-amino-3-oxobutanoate decarboxylation (spontaneous), EC 1.1.1.381
   H+ + L-2-Amino-3-oxobutanoate -> CO2 + Aminoacetone  (cytosol)

4. L-allo-Threonine Aldolase, EC 4.1.2.5
   L-Allo-threonine -> Glycine + Acetaldehyde  (cytosol)
   Genes: PAS_chr4_0112

5. L-threonine deaminase, mitochondrial, EC 4.3.1.19
   L-Threonine -> Ammonium + 2-Oxobutanoate  (mitochondria)
   Genes: PAS_chr1-4_0243

6. histone-lysine N-methyltransferase, nuclear, EC 2.1.1.43, 2.1.1.59, 2.1.1.60
   S-Adenosyl-L-methionine + Protein lysine -> S-Adenosyl-L-homocysteine + Protein N6-methyl-L-lysine  (cytosol)
   Genes: PAS_chr1-4_0287 or PAS_chr2-2_0494 or PAS_chr3_1133

7. histone-lysine N-methyltransferase, nuclear, EC 2.1.1.43
   S-Adenosyl-L-methionine + Protein N6-methyl-L-lysine -> S-Adenosyl-L-homocysteine + Protein N6,N6-dimethyl-L-lysine  (cytosol)
   Genes: PAS_chr2-2_0494 or PAS_chr3_1133

8. histone-lysine N-methyltransferase, nuclear, EC 2.1.1.43
   S-Adenosyl-L-methionine + Protein N6,N6-dimethyl-L-lysine -> S-Adenosyl-L-homocysteine + Protein N6,N6,N6-trimethyl-L-lysine  (cytosol)
   Genes: PAS_chr2-2_0494 or PAS_chr3_1133

9. Hydrolases, EC 3.4.-.-
   2 H2O + Protein N6,N6,N6-trimethyl-L-lysine -> N6,N6,N6-Trimethyl-L-lysine + 2 Protein  (cytosol)
   Genes: PAS_chr1-4_0187 or PAS_chr4_0874

10. trimethyllysine dioxygenase, EC 1.14.11.8
   2-Oxoglutarate + Oxygen + N6,N6,N6-Trimethyl-L-lysine -> H+ + CO2 + Succinate + 3-Hydroxy-N6,N6,N6-trimethyl-L-lysine  (cytosol)

11. glycine hydroxymethyltransferase, EC 4.1.2.-
   H+ + 3-Hydroxy-N6,N6,N6-trimethyl-L-lysine -> Glycine + 4-Trimethylammoniobutanal  (cytosol)

12. 4-trimethylaminobutyraldehyde dehydrogenase, EC 1.2.1.3
   H2O + NAD+ + 4-Trimethylammoniobutanal -> 2 H+ + NADH + 4-Trimethylammoniobutanoate  (cytosol)

13. 4-Trimethylammoniobutanoate,2-oxoglutarate:oxygen oxidoreductase (3-hydroxylating), EC 1.14.11.1
   2-Oxoglutarate + Oxygen + 4-Trimethylammoniobutanoate -> CO2 + Succinate + Carnitine  (cytosol)
   Genes: PAS_chr1-1_0127 or PAS_chr1-4_0675

14. 2-oxoadipate dehydrogenase complex, EC 1.2.4.2, 1.8.1.4, 2.3.1.61
   NAD+ + CoA + 2-Oxoadipate -> CO2 + NADH + Glutaryl-CoA  (cytosol)
   Genes: PAS_chr2-1_0089 or PAS_chr1-3_0094

15. glutaryl-CoA dehydrogenase (citosol), EC 1.3.99.7
   NAD+ + Glutaryl-CoA -> CO2 + NADH + Crotonoyl-CoA  (cytosol)

16. 3-hydroxyacyl-CoA dehydratase (3-hydroxybutanoyl-CoA), EC 4.2.1.17
   H2O + Crotonoyl-CoA -> (S)-3-Hydroxybutanoyl-CoA  (cytosol)

17. 3-hydroxyacyl-CoA dehydrogenase (acetoacetyl-CoA), EC 1.1.1.35
   NAD+ + (S)-3-Hydroxybutanoyl-CoA -> H+ + NADH + Acetoacetyl-CoA  (cytosol)

18. 2-aminoadipate transaminase, EC 2.6.1.39
   L-Glutamate + 2-Oxoadipate <-> 2-Oxoglutarate + L-2-Aminoadipate  (cytosol)
   Genes: PAS_chr1-4_0608

19. L-aminoadipate-semialdehyde dehydrogenase (NADH), EC 1.2.1.31
   H+ + ATP + NADH + L-2-Aminoadipate -> Diphosphate + NAD+ + AMP + L-2-Aminoadipate 6-semialdehyde  (cytosol)
   Genes: PAS_chr1-4_0153

20. L-aminoadipate-semialdehyde dehydrogenase (NADH), EC 1.2.1.31
   H2O + NAD+ + L-2-Aminoadipate 6-semialdehyde -> 2 H+ + NADH + L-2-Aminoadipate  (cytosol)
   Genes: PAS_chr1-4_0153

21. L-aminoadipate-semialdehyde dehydrogenase (NADPH), EC 1.2.1.31
   H+ + ATP + NADPH + L-2-Aminoadipate -> Diphosphate + AMP + NADP + L-2-Aminoadipate 6-semialdehyde  (cytosol)
   Genes: PAS_chr1-4_0153

22. saccharopine dehydrogenase (NADP, L-glutamate forming), EC 1.5.1.10
   H+ + L-Glutamate + NADPH + L-2-Aminoadipate 6-semialdehyde <-> H2O + NADP + L-Saccharopine  (cytosol)
   Genes: PAS_chr3_0528

23. saccharopine dehydrogenase (NAD, L-lysine forming), EC 1.5.1.7
   H2O + NAD+ + L-Saccharopine <-> H+ + 2-Oxoglutarate + NADH + L-Lysine  (cytosol)
   Genes: PAS_chr1-1_0447

24. 2-methylcitrate dehydratase, mitochondrial, EC 4.2.1.36
   Homocitrate <-> H2O + But-1-ene-1,2,4-tricarboxylate  (mitochondria)
   Genes: PAS_chr4_0795

25. homoacontinate hydratase, mitochondrial, EC 4.2.1.36
   H2O + But-1-ene-1,2,4-tricarboxylate <-> Homoisocitrate  (mitochondria)
   Genes: PAS_chr4_0795

26. homoisocitrate dehydrogenase, EC 1.1.1.155
   NAD+ + Homoisocitrate <-> H+ + NADH + Oxaloglutarate  (mitochondria)
   Genes: PAS_chr2-2_0168

27. non-enzymatic reaction, EC 1.1.1.286, 1.1.1.87
   H+ + Oxaloglutarate <-> CO2 + 2-Oxoadipate  (mitochondria)

28. threonine synthase, EC 4.2.3.1
   H2O + O-Phospho-L-homoserine -> Phosphate + L-Threonine  (cytosol)
   Genes: PAS_chr2-1_0269

29. Threonine aldolase, EC 4.1.2.5
   L-Threonine -> Glycine + Acetaldehyde  (cytosol)
   Genes: PAS_chr4_0112

30. L-threonine deaminase, EC 4.3.1.19
   L-Threonine -> Ammonium + 2-Oxobutanoate  (cytosol)
   Genes: PAS_chr1-4_0243 or PAS_chr2-2_0408